YL45 (AGStecher/OMM12-Resource): ATP biosynthesis
Organism: Turicimonas muris
3 reactions and 5 genes.

1. ATP phosphohydrolase (protein-secreting), EC 7.1.2.2, 3.6.3.14
   H2O + ATP → Phosphate + H+ + ADP  (cytosol)
   Genes: (QQQ95688_1 and QQQ95690_1) or QQQ95675_1 or QQQ97765_1 or QQQ97980_1

2. F(1)-ATPase, EC 7.1.2.2, 3.6.3.14
   Phosphate [cytosol] + ADP [cytosol] + 4 H+ [extracellular space] → H2O [cytosol] + 3 H+ [cytosol] + ATP [cytosol]
   Genes: QQQ95688_1 and QQQ95690_1

3. ATP synthase (three protons for one ATP), EC 7.1.2.2, 3.6.3.14
   H2O [cytosol] + 2 H+ [cytosol] + ATP [cytosol] → Phosphate [cytosol] + ADP [cytosol] + 3 H+ [extracellular space]
   Genes: QQQ95688_1 and QQQ95690_1

Genes: QQQ95688_1, QQQ95690_1, QQQ95675_1, QQQ97765_1, QQQ97980_1